One subsystem of Path2Models BMID000000142036, a genome-scale metabolic model of Danio rerio: 10 reactions and 9 genes.
The model assigns no subsystems; reactions are grouped by the KEGG pathway of their KEGG reaction, so a group may be only a fragment of its pathway. Arrows are two-way because the pipeline did not curate directions.

1. 5,10-Methylenetetrahydrofolate:glycine hydroxymethyltransferase, EC 2.1.2.1
   (6R)-5,10-methylenetetrahydrofolate + H2O + glycine <-> L-serine + (6S)-5,6,7,8-tetrahydrofolate  (intracellular)
   Genes: shmt2 or shmt1 or amt

2. (5-Glutamyl)-peptide:amino-acid 5-glutamyltransferase, EC 2.3.2.2
   H2O + gamma-Glutamyl-beta-cyanoalanine <-> H(+) + 3-cyano-L-alaninate + L-glutamate  (intracellular)
   Genes: ggt6 or ggt5b or ggt1l2.2 or ggt1b

3. gamma-Glutamyl-beta-aminopropiononitrile amidohydrolase, EC 2.3.2.2
   H2O + gamma-glutamyl-beta-aminopropiononitrile <-> β-aminopropionitrile + L-glutamate  (intracellular)
   Genes: ggt6 or ggt5b or ggt1l2.2 or ggt1b

4. RXN-5341.c, EC 3.2.1.21
   H2O + linamarin <-> beta-D-glucose + 2-hydroxy-2-methylpropanenitrile  (intracellular)
   Genes: gba3

5. RXN-9674.c, EC 3.2.1.21
   beta-D-glucose + (2R)-2-hydroxy-2-methylbutanenitrile <-> lotaustralin + H2O  (intracellular)
   Genes: gba3

6. RXN-9588.c, EC 3.2.1.-, 3.2.1.21
   H2O + dhurrin <-> beta-D-glucose + (S)-4-hydroxymandelonitrile  (intracellular)
   Genes: gba3

7. amygdalin beta-glucosidase, EC 3.2.1.117, 3.2.1.21
   H2O + (R)-amygdalin <-> (R)-prunasin + D-glucopyranose  (intracellular)
   Genes: gba3

8. (R)-Prunasin beta-D-glucohydrolase, EC 3.2.1.118, 3.2.1.21
   H2O + (R)-prunasin <-> mandelonitrile + D-glucopyranose  (intracellular)
   Genes: gba3

9. L-aspartate:ammonia ligase (AMP-forming), EC 6.3.1.1, 6.3.5.4
   H(+) + diphosphate(3-) + AMP + L-asparagine zwitterion <-> NH4(+) + ATP + L-aspartate(1-)  (intracellular)
   Genes: asns

10. L-Asparagine amidohydrolase, EC 3.5.1.1, 3.5.1.38, 3.5.5.4
   NH4(+) + L-aspartate(1-) <-> L-asparagine zwitterion + H2O  (intracellular)
   Genes: asns

Genes: shmt2, shmt1, amt, ggt6, ggt5b, ggt1l2.2, ggt1b, gba3, asns

Subsystem: Cyanoamino acid metabolism